Male whole body metabolic reconstruction, Harvetta. (Digital-Metabolic-Twin-Centre/gpuGEM): Transport, extracellular (part 1 of 94)
Organism: Homo sapiens
17797 reactions and 281 genes.

- Calcidiol [luI] → Calcidiol [cytosol]. 25-Hydroxyvitamin D3 Transport in Mitochondria (sIEC), no gene assigned.
- 5-Methyltetrahydrofolic acid [luI] + Hydroxide [cytosol] ⇌ 5-Methyltetrahydrofolic acid [cytosol] + Hydroxide [luI]. 5-Methyltetrahydrofolate Transport via Anion Exchange5-Methyltetrahydrofolate Transport via Anion Antiport (sIEC), encoded by SLC19A1 or SLC19A1.
- Hydroxide [cytosol] + Folic acid [luI] ⇌ Hydroxide [luI] + Folic acid [cytosol]. Folate Transport via Anion AntiportFolate Transport via Anion Antiport (sIEC), encoded by SLC19A1 or SLC19A1.
- Hydrogen Ion [extracellular space] + Folic acid [extracellular space] ⇌ Hydrogen Ion [cytosol] + Folic acid [cytosol]. Transport of Folate, encoded by SLC46A1.
- Hydrogen Ion [cytosol] + Biotin [luI] → Hydrogen Ion [luI] + Biotin [cytosol]. Biotin Uptake (Antiport) (sIEC), encoded by SLC19A3.
- Biotin [cytosol] → Biotin [bpI]. Release of Biotin Across the Basolatral Membrane (sIEC), no gene assigned.
- Hydrogen Ion [luI] + D-Alanine [luI] → Hydrogen Ion [cytosol] + D-Alanine [cytosol]. D-Alanine Transport via Proton Symport (sIEC), encoded by SLC36A1.
- D-Alanine [cytosol] → D-Alanine [extracellular space]. Secretion of D-Alanine, no gene assigned.
- D-Alanine [extracellular space] + L-Glutamine [cytosol] ⇌ D-Alanine [cytosol] + L-Glutamine [extracellular space]. L-Alanine/Glutamine Reversible Antiport, encoded by SLC7A10 and SLC3A2. MetaNetX MNXR95685.
- D-Alanine [extracellular space] + Glycine [cytosol] ⇌ D-Alanine [cytosol] + Glycine [extracellular space]. D-Alanine/Glycine Reversible Antiport, encoded by SLC7A10 and SLC3A2. MetaNetX MNXR95686.
- D-Alanine [cytosol] → D-Alanine [bpI]. Secretion of D-Alanine (sIEC), no gene assigned.
- L-Glutamine [cytosol] + D-Alanine [bpI] ⇌ D-Alanine [cytosol] + L-Glutamine [bpI]. L-Alanine/Glutamine Reversible Antiport (sIEC), encoded by SLC7A10 and SLC3A2.
- Glycine [cytosol] + D-Alanine [bpI] ⇌ D-Alanine [cytosol] + Glycine [bpI]. D-Alanine/Glycine Reversible Antiport (sIEC), encoded by SLC7A10 and SLC3A2.
- Glycine [cytosol] + L-Alanine [bpI] ⇌ L-Alanine [cytosol] + Glycine [bpI]. L-Alanine/Glycine Reversible Antiport (sIEC), encoded by SLC7A10 and SLC3A2.
- L-Alanine [extracellular space] + L-Glutamine [cytosol] ⇌ L-Alanine [cytosol] + L-Glutamine [extracellular space]. L-Alanine/Glutamine Reversible Antiport, encoded by SLC3A2 and SLC7A10. MetaNetX MNXR95689.
- L-Alanine [extracellular space] + Glycine [cytosol] ⇌ L-Alanine [cytosol] + Glycine [extracellular space]. L-Alanine/Glycine Reversible Antiport, encoded by SLC7A10 and SLC3A2. MetaNetX MNXR95691.
- L-Alanine [cytosol] + Sodium [luI] + L-Asparagine [luI] → Sodium [cytosol] + L-Alanine [luI] + L-Asparagine [cytosol]. L-Alanine/L-Asparagine Na-Dependent Exchange (Asn-L In) (sIEC), encoded by SLC1A5.
- Sodium [luI] + L-Alanine [luI] + L-Asparagine [cytosol] → Sodium [cytosol] + L-Alanine [cytosol] + L-Asparagine [luI]. L-Alanine/L-Asparagine Na-Dependent Exchange (Ala-L In) (sIEC), encoded by SLC1A5.
- Sodium [extracellular space] + L-Alanine [cytosol] + L-Cysteine [extracellular space] → Sodium [cytosol] + L-Alanine [extracellular space] + L-Cysteine [cytosol]. L-Alanine/L-Cysteine Na-Dependent Exchange (Cys-L In), encoded by SLC1A4 or SLC1A5. MetaNetX MNXR96987.
- Sodium [extracellular space] + L-Alanine [extracellular space] + L-Cysteine [cytosol] → Sodium [cytosol] + L-Alanine [cytosol] + L-Cysteine [extracellular space]. L-Alanine/L-Cysteine Na-Dependent Exchange (Ala-L In), encoded by SLC1A4 or SLC1A5. MetaNetX MNXR95683.
- L-Alanine [cytosol] + Sodium [luI] + L-Cysteine [luI] → Sodium [cytosol] + L-Alanine [luI] + L-Cysteine [cytosol]. L-Alanine/L-Cysteine Na-Dependent Exchange (Cys-L In) (sIEC), encoded by SLC1A4 or SLC1A5.
- Sodium [luI] + L-Alanine [luI] + L-Cysteine [cytosol] → Sodium [cytosol] + L-Alanine [cytosol] + L-Cysteine [luI]. L-Alanine/L-Cysteine Na-Dependent Exchange (Ala-L In) (sIEC), encoded by SLC1A4 or SLC1A5.
- L-Alanine [cytosol] + Sodium [luI] + L-Glutamine [luI] → Sodium [cytosol] + L-Alanine [luI] + L-Glutamine [cytosol]. L-Alanine/L-Glutamine Na-Dependent Exchange (Gln-L In) (sIEC), encoded by SLC1A5.
- Sodium [luI] + L-Alanine [luI] + L-Glutamine [cytosol] → Sodium [cytosol] + L-Alanine [cytosol] + L-Glutamine [luI]. L-Alanine/L-Glutamine Na-Dependent Exchange (Ala-L In) (sIEC), encoded by SLC1A5.
- L-Alanine [cytosol] + L-Lysine [luI] → L-Alanine [luI] + L-Lysine [cytosol]. Amino Acid-Polyamine-Organocation (Apc) Tcdb:2.A.3.8.15 (sIEC), encoded by SLC7A9.
- Hydrogen Ion [luI] + L-Alanine [luI] → Hydrogen Ion [cytosol] + L-Alanine [cytosol]. L-Alanine Reversible Transport via Proton Symport (sIEC), encoded by SLC36A2 or SLC36A1.
- L-Alanine [cytosol] + Ornithine [luI] → L-Alanine [luI] + Ornithine [cytosol]. Antiport of L-Ornithine and L-Alanine by B0, +At Transporter (sIEC), encoded by SLC7A9 and SLC3A1.
- Sodium [luI] + L-Alanine [luI] + L-Serine [cytosol] → Sodium [cytosol] + L-Alanine [cytosol] + L-Serine [luI]. L-Alanine/L-Serine Na-Dependent Exchange (Ala-L In) (sIEC), encoded by SLC1A4 or SLC1A5.
- Sodium [extracellular space] + L-Alanine [cytosol] + L-Serine [extracellular space] → Sodium [cytosol] + L-Alanine [extracellular space] + L-Serine [cytosol]. L-Alanine/L-Serine Na-Dependent Exchange (Ser-L In), encoded by SLC1A4 or SLC1A5. MetaNetX MNXR104330.
- L-Alanine [extracellular space] + L-Isoleucine [cytosol] → L-Alanine [cytosol] + L-Isoleucine [extracellular space]. Amino Acid-Polyamine-Organocation (Apc) Tcdb:2.A.3.8.1, encoded by SLC7A5. MetaNetX MNXR105528.
- L-Alanine [cytosol] + Sodium [luI] + L-Serine [luI] → Sodium [cytosol] + L-Alanine [luI] + L-Serine [cytosol]. L-Alanine/L-Serine Na-Dependent Exchange (Ser-L In) (sIEC), encoded by SLC1A4 or SLC1A5.
- Sodium [luI] + L-Alanine [luI] + L-Threonine [cytosol] → Sodium [cytosol] + L-Alanine [cytosol] + L-Threonine [luI]. L-Alanine/L-Threonine Na-Dependent Exchange (Ala-L In) (sIEC), encoded by SLC1A4 or SLC1A5.
- Sodium [extracellular space] + L-Alanine [cytosol] + L-Threonine [extracellular space] → Sodium [cytosol] + L-Alanine [extracellular space] + L-Threonine [cytosol]. L-Alanine/L-Threonine Na-Dependent Exchange (Thr-L In), encoded by SLC1A4 or SLC1A5. MetaNetX MNXR104835.
- L-Alanine [extracellular space] + L-Phenylalanine [cytosol] → L-Alanine [cytosol] + L-Phenylalanine [extracellular space]. Amino Acid-Polyamine-Organocation (Apc) Tcdb:2.A.3.8.1, encoded by SLC7A5. MetaNetX MNXR105519.
- L-Alanine [cytosol] + Sodium [luI] + L-Threonine [luI] → Sodium [cytosol] + L-Alanine [luI] + L-Threonine [cytosol]. L-Alanine/L-Threonine Na-Dependent Exchange (Thr-L In) (sIEC), encoded by SLC1A4 or SLC1A5.
- Sodium [luI] + L-Alanine [luI] → Sodium [cytosol] + L-Alanine [cytosol]. Alanine-Sodium Symporter (sIEC), encoded by SLC38A2 or SLC7A2 or SLC6A14 or SLC7A1 or SLC38A1 or SLC38A4 or SLC7A3 or (SLC6A19 and CLTRN) or (SLC6A19 and ACE2).
- L-Dopa [luI] + L-Alanine [cytosol] → L-Dopa [cytosol] + L-Alanine [luI]. Uptake of dopa by rBAT-b0,+AT transport protein, antiport with alanine, encoded by (SLC7A9) and (SLC3A1).
- L-Dopa [extracellular space] ⇌ L-Dopa [cytosol]. "3, 4-Dihydroxy-L-Phenylalanine Transport", encoded by SLC16A10. MetaNetX MNXR94838.
- L-Dopa [cytosol] + L-Phenylalanine [extracellular space] → L-Dopa [extracellular space] + L-Phenylalanine [cytosol]. Exit of dopa into portal blood via LAT2/4f2hc, antiport with phenylalanine, encoded by (SLC7A8) and (SLC3A2).
- L-Phenylalanine [cytosol] + L-Asparagine [extracellular space] → L-Asparagine [cytosol] + L-Phenylalanine [extracellular space]. Transport of L-Asparagine and L-Phenylalanine l by Lat2, encoded by SLC7A8 and SLC3A2. MetaNetX MNXR96058.
- Sodium [luI] + L-Asparagine [cytosol] + L-Cysteine [luI] → Sodium [cytosol] + L-Asparagine [luI] + L-Cysteine [cytosol]. L-Cysteine/L-Asparagine Na-Dependent Exchange (Cys-L In) (sIEC), encoded by SLC1A5.
- Sodium [luI] + L-Asparagine [luI] → Sodium [cytosol] + L-Asparagine [cytosol]. L-Asparagine Transport in via Sodium Symport (sIEC), encoded by SLC38A1 or SLC6A14 or SLC38A2 or SLC38A4 or (SLC6A19 and CLTRN) or (SLC6A19 and ACE2).
- Sodium [luI] + L-Asparagine [cytosol] + L-Glutamine [luI] → Sodium [cytosol] + L-Asparagine [luI] + L-Glutamine [cytosol]. L-Glutamine/L-Asparagine Na-Dependent Exchange (Gln-L In) (sIEC), encoded by SLC1A5.
- Sodium [luI] + L-Asparagine [luI] + L-Cysteine [cytosol] → Sodium [cytosol] + L-Asparagine [cytosol] + L-Cysteine [luI]. L-Cysteine/L-Asparagine Na-Dependent Exchange (Asn-L In) (sIEC), encoded by SLC1A5.
- Sodium [luI] + L-Asparagine [cytosol] + L-Serine [luI] → Sodium [cytosol] + L-Asparagine [luI] + L-Serine [cytosol]. L-Serine/L-Asparagine Na-Dependent Exchange (Ser-L In) (sIEC), encoded by SLC1A5.
- Sodium [luI] + L-Asparagine [luI] + L-Glutamine [cytosol] → Sodium [cytosol] + L-Asparagine [cytosol] + L-Glutamine [luI]. L-Glutamine/L-Asparagine Na-Dependent Exchange (Asn-L In) (sIEC), encoded by SLC1A5.
- Sodium [luI] + L-Asparagine [cytosol] + L-Threonine [luI] → Sodium [cytosol] + L-Asparagine [luI] + L-Threonine [cytosol]. L-Threonine/L-Asparagine Na-Dependent Exchange (Thr-L In) (sIEC), encoded by SLC1A5.
- Sodium [luI] + L-Asparagine [luI] + L-Serine [cytosol] → Sodium [cytosol] + L-Asparagine [cytosol] + L-Serine [luI]. L-Serine/L-Asparagine Na-Dependent Exchange (Asn-L In) (sIEC), encoded by SLC1A5.
- L-Asparagine [extracellular space] ⇌ L-Asparagine [cytosol]. Major Facilitator (Mfs) Tcdb:2.A.1.44.1, encoded by SLC43A1. MetaNetX MNXR96069.
- L-Asparagine [bpI] ⇌ L-Asparagine [cytosol]. Major Facilitator (Mfs) Tcdb:2.A.1.44.1 (sIEC), encoded by SLC43A1.
- Sodium [luI] + L-Serine [luI] → Sodium [cytosol] + L-Serine [cytosol]. L-Serine via Sodium Symport (sIEC), encoded by SLC38A1 or SLC6A14 or SLC38A2 or SLC38A4 or (SLC6A19 and CLTRN) or (SLC6A19 and ACE2).
- Sodium [extracellular space] + L-Alanine [extracellular space] + L-Serine [cytosol] → Sodium [cytosol] + L-Alanine [cytosol] + L-Serine [extracellular space]. L-Alanine/L-Serine Na-Dependent Exchange (Ala-L In), encoded by SLC1A4 or SLC1A5. MetaNetX MNXR95694.
- L-Alanine [cytosol] + L-Tyrosine [luI] → L-Alanine [luI] + L-Tyrosine [cytosol]. Transport of TyrAla, Extracellular (sIEC), encoded by SLC15A1 or SLC15A2.
- L-Alanine [luI] + L-Arginine [cytosol] → L-Alanine [cytosol] + L-Arginine [luI]. Amino Acid-Polyamine-Organocation (Apc) Tcdb:2.A.3.8.15 (sIEC), encoded by SLC7A9.
- L-Glutamine [cytosol] + L-Alanine [bpI] ⇌ L-Alanine [cytosol] + L-Glutamine [bpI]. L-Alanine/Glutamine Reversible Antiport (sIEC), encoded by SLC3A2 and SLC7A10.
- L-Alanine [cytosol] + Sodium [bpI] + L-Cysteine [bpI] → Sodium [cytosol] + L-Cysteine [cytosol] + L-Alanine [bpI]. L-Alanine/L-Cysteine Na-Dependent Exchange (Cys-L In) (sIEC), encoded by SLC1A4 or SLC1A5.
- L-Dopa [cytosol] + L-Alanine [bpI] → L-Alanine [cytosol] + L-Dopa [bpI]. Exit of dopa into portal blood via LAT2/4f2hc, antiport with alanine (bpI), encoded by (SLC7A8) and (SLC3A2).
- L-Dopa [bpI] ⇌ L-Dopa [cytosol]. 3, 4-Dihydroxy-L-Phenylalanine Transport (sIEC), encoded by SLC16A10.
- L-Dopa [cytosol] + L-Threonine [extracellular space] → L-Dopa [extracellular space] + L-Threonine [cytosol]. Exit of dopa into portal blood via LAT2/4f2hc, antiport with threonine, encoded by (SLC7A8) and (SLC3A2).
- Sodium [extracellular space] + L-Alanine [extracellular space] + L-Threonine [cytosol] → Sodium [cytosol] + L-Alanine [cytosol] + L-Threonine [extracellular space]. L-Alanine/L-Threonine Na-Dependent Exchange (Ala-L In), encoded by SLC1A4 or SLC1A5. MetaNetX MNXR95700.
- L-Alanine [cytosol] + Sodium [bpI] + L-Serine [bpI] → Sodium [cytosol] + L-Serine [cytosol] + L-Alanine [bpI]. L-Alanine/L-Serine Na-Dependent Exchange (Ser-L In) (sIEC), encoded by SLC1A4 or SLC1A5.
- L-Cysteine [cytosol] + Sodium [bpI] + L-Alanine [bpI] → Sodium [cytosol] + L-Alanine [cytosol] + L-Cysteine [bpI]. L-Alanine/L-Cysteine Na-Dependent Exchange (Ala-L In) (sIEC), encoded by SLC1A4 or SLC1A5.
- L-Alanine [cytosol] + Sodium [bpI] + L-Threonine [bpI] → Sodium [cytosol] + L-Threonine [cytosol] + L-Alanine [bpI]. L-Alanine/L-Threonine Na-Dependent Exchange (Thr-L In) (sIEC), encoded by SLC1A4 or SLC1A5.
- L-Isoleucine [cytosol] + L-Alanine [bpI] → L-Alanine [cytosol] + L-Isoleucine [bpI]. Amino Acid-Polyamine-Organocation (Apc) Tcdb:2.A.3.8.1 (sIEC), encoded by SLC7A5.
- H2O + D-Alanyl-D-Alanine ⇌ 2 L-Alanine in the cytosol. Hydrolysis of Alanylalanine, encoded by CNDP1 or CNDP2. MetaNetX MNXR95674.
- L-Alanine [extracellular space] ⇌ L-Alanine [cytosol]. Transport of Alanine via Pat4, encoded by SLC36A4.
- L-Alanine [cytosol] → L-Alanine [bpI]. Transport of Alanine via Pat4 (sIEC), encoded by SLC36A4.
- L-Phenylalanine [cytosol] + L-Alanine [bpI] → L-Alanine [cytosol] + L-Phenylalanine [bpI]. Amino Acid-Polyamine-Organocation (Apc) Tcdb:2.A.3.8.1 (sIEC), encoded by SLC7A5.
- L-Dopa [cytosol] + L-Phenylalanine [bpI] → L-Phenylalanine [cytosol] + L-Dopa [bpI]. Exit of dopa into portal blood via LAT2/4f2hc, antiport with phenylalanine (bpI), encoded by (SLC7A8) and (SLC3A2).
- L-Cysteine [extracellular space] + L-Phenylalanine [cytosol] → L-Cysteine [cytosol] + L-Phenylalanine [extracellular space]. Transport of L-Cysteine and L-Phenylalanine l by Lat2, encoded by SLC7A8 and SLC3A2. MetaNetX MNXR97006.
- L-Cysteine [extracellular space] + L-Glutamine [cytosol] ⇌ L-Cysteine [cytosol] + L-Glutamine [extracellular space]. L-Cysteine/L-Glutamine Reversible Exchanger, encoded by (SLC3A2 and SLC7A10) or (SLC7A5 and SLC3A2). MetaNetX MNXR97000.
- L-Cysteine [cytosol] + Glycine [extracellular space] → L-Cysteine [extracellular space] + Glycine [cytosol]. L-Cysteine/Glycine Reversible Exchanger, encoded by (SLC3A2 and SLC7A8) or (SLC3A2 and SLC7A8) or (SLC7A10 and SLC3A2).
- L-Cysteine [extracellular space] + L-Isoleucine [cytosol] → L-Cysteine [cytosol] + L-Isoleucine [extracellular space]. Amino Acid-Polyamine-Organocation (Apc) Tcdb:2.A.3.8.1, encoded by SLC7A5. MetaNetX MNXR105587.
- Hydrogen Ion [cytosol] + Sodium [luI] + L-Cysteine [luI] ⇌ Sodium [cytosol] + Hydrogen Ion [luI] + L-Cysteine [cytosol]. Transport of L-Cysteine with Symport of Sodium And Antiport of Proton by Snat5 Transporter (sIEC), encoded by SLC38A5.
- L-Cysteine [extracellular space] ⇌ L-Cysteine [cytosol]. Transport of L-Cysteine via Diffusion, encoded by SLC43A2. MetaNetX MNXR97029.
- Sodium [luI] + L-Cysteine [cytosol] + L-Glutamine [luI] → Sodium [cytosol] + L-Cysteine [luI] + L-Glutamine [cytosol]. L-Cysteine/L-Glutamine Na-Dependent Exchange (Gln-L In) (sIEC), encoded by SLC1A5.
- Sodium [luI] + L-Cysteine [luI] → Sodium [cytosol] + L-Cysteine [cytosol]. Transport of L-Cysteine   via Sodium Symport, Reversible (sIEC), encoded by SLC6A14 or SLC38A2 or (SLC6A19 and CLTRN) or (SLC6A19 and ACE2).
- Sodium [extracellular space] + L-Cysteine [cytosol] + L-Serine [extracellular space] → Sodium [cytosol] + L-Cysteine [extracellular space] + L-Serine [cytosol]. L-Serine/L-Cysteine Na-Dependent Exchange (Ser-L In), encoded by SLC1A4 or SLC1A5. MetaNetX MNXR104334.
- Sodium [extracellular space] + L-Cysteine [extracellular space] + L-Serine [cytosol] → Sodium [cytosol] + L-Cysteine [cytosol] + L-Serine [extracellular space]. L-Serine/L-Cysteine Na-Dependent Exchange (Cys-L In), encoded by SLC1A4 or SLC1A5. MetaNetX MNXR97009.
- Sodium [luI] + L-Cysteine [cytosol] + L-Serine [luI] → Sodium [cytosol] + L-Cysteine [luI] + L-Serine [cytosol]. L-Serine/L-Cysteine Na-Dependent Exchange (Ser-L In) (sIEC), encoded by SLC1A4 or SLC1A5.
- Sodium [luI] + L-Cysteine [luI] + L-Glutamine [cytosol] → Sodium [cytosol] + L-Cysteine [cytosol] + L-Glutamine [luI]. L-Cysteine/L-Glutamine Na-Dependent Exchange (Cys-L In) (sIEC), encoded by SLC1A5.
- Sodium [extracellular space] + L-Cysteine [cytosol] + L-Threonine [extracellular space] → Sodium [cytosol] + L-Cysteine [extracellular space] + L-Threonine [cytosol]. L-Cysteine/L-Threonine Na-Dependent Exchange (Thr-L In), encoded by SLC1A4 or SLC1A5. MetaNetX MNXR104838.
- Sodium [extracellular space] + L-Cysteine [extracellular space] → Sodium [cytosol] + L-Cysteine [cytosol]. "Transport of L-Cysteine via Sodium Symport, Reversible", encoded by SLC6A14 or SLC38A2 or (SLC6A19 and CLTRN) or (SLC6A19 and ACE2). MetaNetX MNXR97028.
- Sodium [luI] + L-Cysteine [cytosol] + L-Threonine [luI] → Sodium [cytosol] + L-Cysteine [luI] + L-Threonine [cytosol]. L-Cysteine/L-Threonine Na-Dependent Exchange (Thr-L In) (sIEC), encoded by SLC1A4 or SLC1A5.
- Sodium [luI] + L-Cysteine [luI] + L-Serine [cytosol] → Sodium [cytosol] + L-Cysteine [cytosol] + L-Serine [luI]. L-Serine/L-Cysteine Na-Dependent Exchange (Cys-L In) (sIEC), encoded by SLC1A4 or SLC1A5.
- L-Glutamine [cytosol] + L-Cysteine [bpI] ⇌ L-Cysteine [cytosol] + L-Glutamine [bpI]. L-Cysteine/L-Glutamine Reversible Exchanger (sIEC), encoded by (SLC3A2 and SLC7A10) or (SLC7A5 and SLC3A2).
- L-Cysteine [cytosol] + Glycine [bpI] → Glycine [cytosol] + L-Cysteine [bpI]. L-Cysteine/Glycine Reversible Exchanger (sIEC), encoded by (SLC3A2 and SLC7A8) or (SLC3A2 and SLC7A8) or (SLC7A10 and SLC3A2).
- L-Dopa [cytosol] + L-Cysteine [bpI] → L-Cysteine [cytosol] + L-Dopa [bpI]. Exit of dopa into portal blood via LAT2/4f2hc, antiport with cysteine (bpI), encoded by (SLC7A8) and (SLC3A2).
- L-Cysteine [bpI] ⇌ L-Cysteine [cytosol]. Transport of L-Cysteine  via Diffusion (sIEC), encoded by SLC43A2.
- L-Cysteine [cytosol] + Sodium [bpI] + L-Serine [bpI] → Sodium [cytosol] + L-Serine [cytosol] + L-Cysteine [bpI]. L-Serine/L-Cysteine Na-Dependent Exchange (Ser-L In) (sIEC), encoded by SLC1A4 or SLC1A5.
- L-Isoleucine [cytosol] + L-Cysteine [bpI] → L-Cysteine [cytosol] + L-Isoleucine [bpI]. Amino Acid-Polyamine-Organocation (Apc) Tcdb:2.A.3.8.1 (sIEC), encoded by SLC7A5.
- L-Cysteine [cytosol] + Sodium [bpI] + L-Threonine [bpI] → Sodium [cytosol] + L-Threonine [cytosol] + L-Cysteine [bpI]. L-Cysteine/L-Threonine Na-Dependent Exchange (Thr-L In) (sIEC), encoded by SLC1A4 or SLC1A5.
- L-Phenylalanine [cytosol] + L-Cysteine [bpI] → L-Cysteine [cytosol] + L-Phenylalanine [bpI]. transport of L-Cysteine into the cell and efflux of L-Phenylalanine out of the cell by LAT2 on the basolateral surfaces of kidney and intestine. (bpI), encoded by SLC7A8 and SLC3A2.
- L-Phenylalanine [cytosol] + L-Leucine [bpI] ⇌ L-Leucine [cytosol] + L-Phenylalanine [bpI]. transport of L-Leucine into the cell and efflux of L-Phenylalanine out of the cell by LAT2 on the basolateral surfaces of kidney and intestine. (bpI), encoded by SLC7A8 and SLC3A2.
- L-Dopa [luI] + L-Leucine [cytosol] → L-Dopa [cytosol] + L-Leucine [luI]. Transport of 3, 4-Dihydroxy-L-Phenylalanine by Lat1 in Association with 4F2Hc, Across the Apical Surface of the Membranes (sIEC), encoded by SLC7A5 and SLC3A2.
- L-Dopa [cytosol] + L-Tryptophan [extracellular space] → L-Dopa [extracellular space] + L-Tryptophan [cytosol]. Exit of dopa into portal blood via LAT2/4f2hc, antiport with tryptophan, encoded by (SLC7A8) and (SLC3A2).
- L-Tryptophan [extracellular space] ⇌ L-Tryptophan [cytosol]. L-Tryptophan Transport, encoded by SLC6A14 or (SLC6A19 and CLTRN) or (SLC6A19 and ACE2). MetaNetX MNXR104949.
- L-Tryptophan [bpI] ⇌ L-Tryptophan [cytosol]. L-Tryptophan Transport in via Sodium SymportL-Tryptophan Transport (sIEC), encoded by SLC6A14 or (SLC6A19 and CLTRN) or (SLC6A19 and ACE2).
- L-Dopa [cytosol] + L-Tyrosine [extracellular space] → L-Dopa [extracellular space] + L-Tyrosine [cytosol]. Exit of dopa into portal blood via LAT2/4f2hc, antiport with tyrosine, encoded by (SLC7A8) and (SLC3A2).
- L-Tyrosine [extracellular space] ⇌ L-Tyrosine [cytosol]. L-Tyrosine Transport, encoded by SLC16A10. MetaNetX MNXR105002.
- L-Tyrosine [bpI] ⇌ L-Tyrosine [cytosol]. L-Tyrosine TransportL-Tyrosine Transport in via Sodium Symport (sIEC), encoded by SLC16A10.
- L-Dopa [cytosol] + L-Valine [extracellular space] → L-Dopa [extracellular space] + L-Valine [cytosol]. Exit of dopa into portal blood via LAT2/4f2hc, antiport with valine, encoded by (SLC7A8) and (SLC3A2).
- L-Valine [extracellular space] ⇌ L-Valine [cytosol]. L-Valine Transport via Diffusion (Extracellular to Cytosol), encoded by SLC43A1 or SLC43A2. MetaNetX MNXR105190.
- L-Valine [bpI] ⇌ L-Valine [cytosol]. L-Valine Transport via Diffusion (Extracellular to Cytosol) (sIEC), encoded by SLC43A1 or SLC43A2.
- L-Dopa [cytosol] + L-Alanine [extracellular space] → L-Dopa [extracellular space] + L-Alanine [cytosol]. Exit of dopa into portal blood via LAT2/4f2hc, antiport with alanine, encoded by (SLC7A8) and (SLC3A2).
- L-Dopa [cytosol] + L-Aspartic acid [extracellular space] → L-Dopa [extracellular space] + L-Aspartic acid [cytosol]. Exit of dopa into portal blood via LAT2/4f2hc, antiport with asparagine, encoded by (SLC7A8) and (SLC3A2).
- L-Aspartic acid [cytosol] → L-Aspartic acid [extracellular space]. Diffusion of Aspartate into Blood, no gene assigned. MetaNetX MNXR96107.
- Sodium [extracellular space] + L-Aspartic acid [extracellular space] + L-Proline [cytosol] → Sodium [cytosol] + L-Aspartic acid [cytosol] + L-Proline [extracellular space]. Aspartate Intake by System Asct-1 Transporter, encoded by SLC1A4. MetaNetX MNXR96096.
- L-Aspartic acid [cytosol] → L-Aspartic acid [bpI]. Diffusion of Aspartate into Blood (sIEC), no gene assigned.
- L-Dopa [cytosol] + L-Aspartic acid [bpI] → L-Aspartic acid [cytosol] + L-Dopa [bpI]. Exit of dopa into portal blood via LAT2/4f2hc, antiport with asparagine (bpI), encoded by (SLC7A8) and (SLC3A2).
- L-Proline [cytosol] + Sodium [bpI] + L-Aspartic acid [bpI] → Sodium [cytosol] + L-Aspartic acid [cytosol] + L-Proline [bpI]. Aspartate Intake by System Asct-1 Transporter (sIEC), encoded by SLC1A4.
- Sodium [bpI] + L-Proline [bpI] → Sodium [cytosol] + L-Proline [cytosol]. Na+/Proline-L SymporterProline Transport (Sodium Symport) (2:1) (sIEC), encoded by SLC38A4 or SLC38A1 or SLC38A2 or (SLC6A19 and CLTRN) or (SLC6A19 and ACE2).
- Sodium [extracellular space] + L-Proline [cytosol] + L-Glutamic acid [extracellular space] → Sodium [cytosol] + L-Glutamic acid [cytosol] + L-Proline [extracellular space]. Glutamate Intake by System Asct-1 Transporter, encoded by SLC1A4. MetaNetX MNXR100286.
- Sodium [cytosol] + L-Glutamic acid [cytosol] → Sodium [bpI] + L-Glutamic acid [bpI]. Major Facilitator (Mfs) Tcdb:2.A.18.6.3 (sIEC), encoded by SLC38A3.
- Sodium [extracellular space] + L-Proline [extracellular space] → Sodium [cytosol] + L-Proline [cytosol]. Na+/Proline-L Symporter, encoded by SLC38A4 or SLC38A1 or SLC38A2 or (SLC6A19 and CLTRN) or (SLC6A19 and ACE2). MetaNetX MNXR103197.
- H2O + Glycylproline ⇌ Glycine + L-Proline in the cytosol. Hydrolysis of Prolylglycine (EC 3.4.13.18), encoded by PEPD. MetaNetX MNXR100360.
- H2O + Glycylleucine ⇌ L-Leucine + Glycine in the cytosol. Hydrolysis of Glycylleucine (EC 3.4.11.2), encoded by DPEP1 or CNDP2. MetaNetX MNXR100349.
- Hydrogen Ion [cytosol] + Sodium [luI] + Glycine [luI] ⇌ Sodium [cytosol] + Hydrogen Ion [luI] + Glycine [cytosol]. Transport of Glycine with Symport of Sodium And Antiport of Proton by Snat5 Transporter (sIEC), encoded by SLC38A5.
- 2 Sodium [extracellular space] + Glycine [extracellular space] + Chloride ion [extracellular space] ⇌ 2 Sodium [cytosol] + Chloride ion [cytosol] + Glycine [cytosol]. "Transport of Glycine via Sodium And Chloride Symport (2:1:1), Reversible", encoded by SLC6A9 or SLC6A9.
- Hydrogen carbonate [extracellular space] + Chloride ion [cytosol] ⇌ Hydrogen carbonate [cytosol] + Chloride ion [extracellular space]. Bicarbonate Transport (Cl-/Hco3- Exchange), encoded by SLC4A2 or SLC4A9 or SLC4A1 or SLC4A3 or SLC4A3. MetaNetX MNXR100574.
- Sodium [extracellular space] + 2 Chloride ion [extracellular space] + Potassium [extracellular space] ⇌ Sodium [cytosol] + 2 Chloride ion [cytosol] + Potassium [cytosol]. Na+-K+-Cl- Symport, encoded by SLC12A1 or SLC12A2. MetaNetX MNXR101968.
- 2 Sodium [bpI] + Glycine [bpI] + Chloride ion [bpI] ⇌ 2 Sodium [cytosol] + Chloride ion [cytosol] + Glycine [cytosol]. Transport of Glycine   via Sodium And Chloride Symport (2:1:1), Reversible (sIEC), encoded by SLC6A9 or SLC6A9.
- Chloride ion [cytosol] + Hydrogen carbonate [bpI] ⇌ Hydrogen carbonate [cytosol] + Chloride ion [bpI]. Bicarbonate Transport (Cl-/Hco3- Exchange) (sIEC), encoded by SLC4A2 or SLC4A9 or SLC4A1 or SLC4A3 or SLC4A3.
- Sodium [bpI] + 2 Chloride ion [bpI] + Potassium [bpI] ⇌ Sodium [cytosol] + 2 Chloride ion [cytosol] + Potassium [cytosol]. Na+-K+-Cl- Symport (sIEC), encoded by SLC12A1 or SLC12A2.
- Chloride ion [cytosol] + Hydrogen carbonate [luI] ⇌ Hydrogen carbonate [cytosol] + Chloride ion [luI]. Bicarbonate Transport (Cl-/Hco3- Exchange) (sIEC), encoded by SLC4A2 or SLC4A9 or SLC4A1 or SLC4A3 or SLC4A3.
- 2 Hydrogen carbonate [extracellular space] + Sodium [extracellular space] ⇌ 2 Hydrogen carbonate [cytosol] + Sodium [cytosol]. Bicarbonate Transport (Na/Hco3 1:2 Symport), encoded by SLC4A5 or SLC4A4 or SLC4A5 or SLC4A5 or SLC4A5. MetaNetX MNXR94798.
- 3 Hydrogen carbonate [extracellular space] + Sodium [extracellular space] ⇌ 3 Hydrogen carbonate [cytosol] + Sodium [cytosol]. Symport of Bicarbonate and Sodium, encoded by SLC4A5 or SLC4A4 or SLC4A5 or SLC4A5 or SLC4A5. MetaNetX MNXR94894.
- 2 Hydrogen carbonate [bpI] + Sodium [bpI] ⇌ 2 Hydrogen carbonate [cytosol] + Sodium [cytosol]. Bicarbonate Transport (Na/Hco3 1:2 Symport) (sIEC), encoded by SLC4A5 or SLC4A4 or SLC4A5 or SLC4A5 or SLC4A5.
- 3 Hydrogen carbonate [bpI] + Sodium [bpI] ⇌ 3 Hydrogen carbonate [cytosol] + Sodium [cytosol]. Symport of Bicarbonate and Sodium (sIEC), encoded by SLC4A5 or SLC4A4 or SLC4A5 or SLC4A5 or SLC4A5.
- Hydrogen carbonate [cytosol] + "12-Dehydrocholic acid; 12-Oxodeoxycholic acid; 12oxo-3alpha,7alpha-Dihydroxy-5beta-cholan-24-oic acid" [bpI] ⇌ Hydrogen carbonate [bpI] + "12-Dehydrocholic acid; 12-Oxodeoxycholic acid; 12oxo-3alpha,7alpha-Dihydroxy-5beta-cholan-24-oic acid" [cytosol]. 12DHCHOLt12DHCHOLt2 (sIEC), encoded by SLCO1B3 or SLCO1B1 or SLC51B or SLC51A.
- H2O [cytosol] + ATP [cytosol] + "12-Dehydrocholic acid; 12-Oxodeoxycholic acid; 12oxo-3alpha,7alpha-Dihydroxy-5beta-cholan-24-oic acid" [cytosol] → Hydrogen Ion [cytosol] + ADP [cytosol] + Phosphate [cytosol] + "12-Dehydrocholic acid; 12-Oxodeoxycholic acid; 12oxo-3alpha,7alpha-Dihydroxy-5beta-cholan-24-oic acid" [bpI]. 12DHCHOLabc (sIEC), encoded by ABCC3 or ABCB11 or ABCC3 or ABCC3 or ABCC2 or ABCC4.
- Hydrogen Ion [cytosol] + Sodium [luI] + L-Histidine [luI] ⇌ Sodium [cytosol] + Hydrogen Ion [luI] + L-Histidine [cytosol]. Transport of L-Histidine with Symport of Sodium And Antiport of Proton by Snat5 Transporter (sIEC), encoded by SLC38A5.
- 3 Sodium [luI] + Hydrogen Ion [luI] + D-Aspartate [luI] + Potassium [cytosol] → Hydrogen Ion [cytosol] + 3 Sodium [cytosol] + D-Aspartate [cytosol] + Potassium [luI]. D-Aspartate Transport via Na, H Symport And K Antiport (sIEC), encoded by SLC1A6 or SLC1A1 or SLC1A3 or SLC1A2 or SLC1A7.
- D-Aspartate [cytosol] ⇌ D-Aspartate [extracellular space]. "D-Aspartate Transport, Extracellular", no gene assigned. MetaNetX MNXR96081.
- D-Aspartate [cytosol] ⇌ D-Aspartate [bpI]. D-Aspartate Transport, Extracellular (sIEC), no gene assigned.
- Hydrogen Ion [extracellular space] + L-Lactic acid [extracellular space] ⇌ Hydrogen Ion [cytosol] + L-Lactic acid [cytosol]. L-Lactate Reversible Transport via Proton Symport, encoded by SLC16A7 or SLC16A8 or SLC16A1 or SLC16A3 or BSG. MetaNetX MNXR101277.
- Hydrogen Ion [cytosol] + Thiamine [luI] ⇌ Hydrogen Ion [luI] + Thiamine [cytosol]. Thiamine Transport in via Proton Antiport (sIEC), encoded by SLC19A3 or SLC19A2.
- 3 Sodium [luI] + Hydrogen Ion [luI] + Potassium [cytosol] + L-Aspartic acid [luI] → Hydrogen Ion [cytosol] + 3 Sodium [cytosol] + L-Aspartic acid [cytosol] + Potassium [luI]. L-Aspartate Transport via Na, H Symport And K Antiport (sIEC), encoded by SLC1A6 or SLC1A1 or SLC1A3 or SLC1A2 or SLC1A7.
- Hydrogen Ion [extracellular space] + Leucylleucine [extracellular space] ⇌ Hydrogen Ion [cytosol] + Leucylleucine [cytosol]. "Transport of Leucylleucine, Reversible", no gene assigned.
- Hydrogen Ion [bpI] + Leucylleucine [bpI] ⇌ Hydrogen Ion [cytosol] + Leucylleucine [cytosol]. Transport of Leucylleucine, Reversible (sIEC), no gene assigned.
- Hydrogen Ion [bpI] + L-Lactic acid [bpI] ⇌ Hydrogen Ion [cytosol] + L-Lactic acid [cytosol]. L-Lactate Reversible Transport via Proton Symport (sIEC), encoded by SLC16A7 or SLC16A8 or SLC16A1 or SLC16A3 or BSG.
- Glycine [extracellular space] + Hydrogen Ion [extracellular space] ⇌ Hydrogen Ion [cytosol] + Glycine [cytosol]. Glycine Reversible Transport via Proton Symport, encoded by SLC36A2 or SLC36A1. MetaNetX MNXR100368.
- H2O + L-Prolinylglycine ⇌ Glycine + L-Proline in the cytosol. Hydrolysis of Glycylproline, encoded by PEPD.
- Glycine [cytosol] + D-Serine [extracellular space] ⇌ Glycine [extracellular space] + D-Serine [cytosol]. D-Serine/Glycine Reversible Antiport, encoded by SLC7A10 and SLC3A2. MetaNetX MNXR104337.
- Sodium [extracellular space] + Glycine [extracellular space] → Sodium [cytosol] + Glycine [cytosol]. Transport of Glycine via Sodium Symport, encoded by SLC38A1 or SLC6A14 or SLC38A2 or SLC38A4 or (SLC6A19 and CLTRN) or (SLC6A19 and ACE2). MetaNetX MNXR100351.
- Glycine [cytosol] + L-Serine [extracellular space] ⇌ Glycine [extracellular space] + L-Serine [cytosol]. L-Serine/Glycine Reversible Antiport, encoded by SLC7A10 and SLC3A2. MetaNetX MNXR104342.
- Glycine [cytosol] + L-Threonine [extracellular space] ⇌ Glycine [extracellular space] + L-Threonine [cytosol]. L-Threonine/Glycine Reversible Antiport, encoded by SLC7A10 and SLC3A2. MetaNetX MNXR104841.
- Sodium [luI] + L-Asparagine [luI] + L-Threonine [cytosol] → Sodium [cytosol] + L-Asparagine [cytosol] + L-Threonine [luI]. L-Threonine/L-Asparagine Na-Dependent Exchange (Asn-L In) (sIEC), encoded by SLC1A5.
- Sodium [luI] + L-Threonine [luI] → Sodium [cytosol] + L-Threonine [cytosol]. L-Threonine via Sodium Symport (sIEC), encoded by SLC6A14 or SLC38A1 or SLC38A2 or (SLC6A19 and CLTRN) or (SLC6A19 and ACE2).
- Sodium [extracellular space] + L-Cysteine [extracellular space] + L-Threonine [cytosol] → Sodium [cytosol] + L-Cysteine [cytosol] + L-Threonine [extracellular space]. L-Cysteine/L-Threonine Na-Dependent Exchange (Cys-L In), encoded by SLC1A4 or SLC1A5. MetaNetX MNXR97015.
- L-Glutamine [cytosol] + L-Threonine [extracellular space] ⇌ L-Glutamine [extracellular space] + L-Threonine [cytosol]. L-Threonine/Glycine Reversible Antiport, encoded by SLC7A10 and SLC3A2. MetaNetX MNXR104840.
- L-Glutamine [extracellular space] + L-Isoleucine [cytosol] → L-Glutamine [cytosol] + L-Isoleucine [extracellular space]. Amino Acid-Polyamine-Organocation (Apc) Tcdb:2.A.3.8.1, encoded by SLC7A5. MetaNetX MNXR105538.
- L-Glutamine [cytosol] + D-Serine [extracellular space] ⇌ L-Glutamine [extracellular space] + D-Serine [cytosol]. D-Serine/Glutamine Reversible Antiport, encoded by SLC7A10 and SLC3A2. MetaNetX MNXR104336.
- L-Glutamine [extracellular space] + L-Phenylalanine [cytosol] → L-Glutamine [cytosol] + L-Phenylalanine [extracellular space]. Amino Acid-Polyamine-Organocation (Apc) Tcdb:2.A.3.8.1, encoded by SLC7A5. MetaNetX MNXR105531.
- Sodium [luI] + L-Glutamine [cytosol] + L-Serine [luI] → Sodium [cytosol] + L-Glutamine [luI] + L-Serine [cytosol]. L-Serine/L-Glutamine Na-Dependent Exchange (Ser-L In) (sIEC), encoded by SLC1A5.
- Sodium [luI] + L-Glutamine [luI] → Sodium [cytosol] + L-Glutamine [cytosol]. Transport of L-Glutamine  via Sodium Symport, Reversible (sIEC), encoded by SLC38A1 or SLC6A14 or SLC38A2 or SLC38A4 or (SLC6A19 and CLTRN) or (SLC6A19 and ACE2).
- L-Glutamine [cytosol] + L-Serine [extracellular space] ⇌ L-Glutamine [extracellular space] + L-Serine [cytosol]. L-Serine/Glutamine Reversible Antiport, encoded by SLC7A10 and SLC3A2. MetaNetX MNXR104341.
- Sodium [extracellular space] + L-Glutamine [extracellular space] → Sodium [cytosol] + L-Glutamine [cytosol]. "Transport of L-Glutamine via Sodium Symport, Reversible", encoded by SLC38A1 or SLC6A14 or SLC38A2 or SLC38A4 or (SLC6A19 and CLTRN) or (SLC6A19 and ACE2). MetaNetX MNXR100261.
- Sodium [luI] + L-Glutamine [cytosol] + L-Threonine [luI] → Sodium [cytosol] + L-Glutamine [luI] + L-Threonine [cytosol]. L-Threonine/L-Glutamine Na-Dependent Exchange (Thr-L In) (sIEC), encoded by SLC1A5.
- L-Leucine [cytosol] + L-Glutamine [luI] → L-Leucine [luI] + L-Glutamine [cytosol]. Amino Acid-Polyamine-Organocation (Apc) Tcdb:2.A.3.8.1 (sIEC), encoded by SLC7A5.
- L-Glutamine [cytosol] + D-Serine [bpI] ⇌ D-Serine [cytosol] + L-Glutamine [bpI]. D-Serine/Glutamine Reversible Antiport (sIEC), encoded by SLC7A10 and SLC3A2.
- L-Isoleucine [cytosol] + L-Glutamine [bpI] → L-Glutamine [cytosol] + L-Isoleucine [bpI]. Amino Acid-Polyamine-Organocation (Apc) Tcdb:2.A.3.8.1 (sIEC), encoded by SLC7A5.
- L-Glutamine [cytosol] + L-Serine [bpI] ⇌ L-Serine [cytosol] + L-Glutamine [bpI]. L-Serine/Glutamine Reversible Antiport (sIEC), encoded by SLC7A10 and SLC3A2.
- L-Phenylalanine [cytosol] + L-Glutamine [bpI] → L-Glutamine [cytosol] + L-Phenylalanine [bpI]. Amino Acid-Polyamine-Organocation (Apc) Tcdb:2.A.3.8.1 (sIEC), encoded by SLC7A5.
- L-Glutamine [cytosol] + L-Threonine [bpI] ⇌ L-Threonine [cytosol] + L-Glutamine [bpI]. L-Threonine/Glycine Reversible Antiport (sIEC), encoded by SLC7A10 and SLC3A2.
- Sodium [bpI] + L-Glutamine [bpI] → Sodium [cytosol] + L-Glutamine [cytosol]. Transport of L-Glutamine  via Sodium Symport, Reversible (sIEC), encoded by SLC38A1 or SLC6A14 or SLC38A2 or SLC38A4 or (SLC6A19 and CLTRN) or (SLC6A19 and ACE2).
- L-Glutamine [extracellular space] ⇌ L-Glutamine [cytosol]. Major Facilitator (Mfs) Tcdb:2.A.1.44.1, encoded by SLC43A1. MetaNetX MNXR2708.
- L-Glutamine [cytosol] → L-Glutamine [bpI]. Major Facilitator (Mfs) Tcdb:2.A.1.44.1 (sIEC), encoded by SLC43A1.
- L-Arginine [cytosol] + Sodium [bpI] + L-Glutamine [bpI] → Sodium [cytosol] + L-Glutamine [cytosol] + L-Arginine [bpI]. Y+Lat2 Utilized Transport (sIEC), encoded by SLC7A6.
- L-Arginine [cytosol] + Hydrogen Ion [bpI] + L-Glutamine [bpI] → Hydrogen Ion [cytosol] + L-Glutamine [cytosol] + L-Arginine [bpI]. Transport of Glutamine by Y+Lat1 Or Y+Lat2 with Symporter of H (sIEC), encoded by (SLC3A2 and SLC7A6) or (SLC7A7 and SLC3A2).
- Hydrogen Ion [cytosol] + Glycine [cytosol] → Hydrogen Ion [bpI] + Glycine [bpI]. Glycine Reversible Transport via Proton Symport (sIEC), encoded by SLC36A2 or SLC36A1.
- Sodium [bpI] + Glycine [bpI] → Sodium [cytosol] + Glycine [cytosol]. Transport of Glycine  via Sodium Symport (sIEC), encoded by SLC38A1 or SLC6A14 or SLC38A2 or SLC38A4 or (SLC6A19 and CLTRN) or (SLC6A19 and ACE2).
- Glycine [cytosol] + D-Serine [bpI] ⇌ D-Serine [cytosol] + Glycine [bpI]. D-Serine/Glycine Reversible Antiport (sIEC), encoded by SLC7A10 and SLC3A2.
- Glycine [cytosol] + L-Serine [bpI] ⇌ L-Serine [cytosol] + Glycine [bpI]. L-Serine/Glycine Reversible Antiport (sIEC), encoded by SLC7A10 and SLC3A2.
- Glycine [cytosol] + L-Threonine [bpI] ⇌ L-Threonine [cytosol] + Glycine [bpI]. L-Threonine/Glycine Reversible Antiport (sIEC), encoded by SLC7A10 and SLC3A2.
- Sodium [luI] + L-Cysteine [luI] + L-Threonine [cytosol] → Sodium [cytosol] + L-Cysteine [cytosol] + L-Threonine [luI]. L-Cysteine/L-Threonine Na-Dependent Exchange (Cys-L In) (sIEC), encoded by SLC1A4 or SLC1A5.
- Sodium [luI] + L-Glutamine [luI] + L-Threonine [cytosol] → Sodium [cytosol] + L-Glutamine [cytosol] + L-Threonine [luI]. L-Threonine/L-Glutamine Na-Dependent Exchange (Gln-L In) (sIEC), encoded by SLC1A5.
- Sodium [extracellular space] + L-Serine [extracellular space] + L-Threonine [cytosol] → Sodium [cytosol] + L-Serine [cytosol] + L-Threonine [extracellular space]. L-Serine/L-Threonine Na-Dependent Exchange (Ser-L In), encoded by SLC1A4 or SLC1A5. MetaNetX MNXR104349.
- Sodium [extracellular space] + L-Serine [cytosol] + L-Threonine [extracellular space] → Sodium [cytosol] + L-Serine [extracellular space] + L-Threonine [cytosol]. L-Serine/L-Threonine Na-Dependent Exchange (Thr-L In), encoded by SLC1A4 or SLC1A5. MetaNetX MNXR104847.
- L-Isoleucine [cytosol] + L-Serine [extracellular space] → L-Isoleucine [extracellular space] + L-Serine [cytosol]. Amino Acid-Polyamine-Organocation (Apc) Tcdb:2.A.3.8.1, encoded by SLC7A5. MetaNetX MNXR105550.
- L-Isoleucine [extracellular space] ⇌ L-Isoleucine [cytosol]. Transport of L-Isoleucine via Diffusion, encoded by SLC43A1 or SLC43A2. MetaNetX MNXR100824.
- L-Isoleucine [cytosol] + L-Asparagine [extracellular space] → L-Asparagine [cytosol] + L-Isoleucine [extracellular space]. Amino Acid-Polyamine-Organocation (Apc) Tcdb:2.A.3.8.1, encoded by SLC7A5. MetaNetX MNXR105600.
- L-Isoleucine [cytosol] + L-Leucine [extracellular space] ⇌ L-Leucine [cytosol] + L-Isoleucine [extracellular space]. Amino Acid-Polyamine-Organocation (Apc) Tcdb:2.A.3.8.1, encoded by SLC7A5.
- L-Isoleucine [cytosol] + L-Phenylalanine [extracellular space] ⇌ L-Isoleucine [extracellular space] + L-Phenylalanine [cytosol]. Amino Acid-Polyamine-Organocation (Apc) Tcdb:2.A.3.8.1, encoded by SLC7A5.
- L-Dopa [cytosol] + L-Isoleucine [extracellular space] → L-Dopa [extracellular space] + L-Isoleucine [cytosol]. Exit of dopa into portal blood via LAT2/4f2hc, antiport with isoleucine, encoded by (SLC7A8) and (SLC3A2).
- L-Isoleucine [cytosol] + L-Histidine [extracellular space] → L-Isoleucine [extracellular space] + L-Histidine [cytosol]. Amino Acid-Polyamine-Organocation (Apc) Tcdb:2.A.3.8.15, encoded by SLC7A9. MetaNetX MNXR105964.
- L-Histidine [cytosol] ⇌ L-Histidine [extracellular space]. Transport of L-Histidine by Y+ Transporter, encoded by SLC7A1.
- L-Phenylalanine [cytosol] + L-Histidine [extracellular space] → L-Phenylalanine [extracellular space] + L-Histidine [cytosol]. Amino Acid-Polyamine-Organocation (Apc) Tcdb:2.A.3.8.15, encoded by SLC7A9. MetaNetX MNXR105955.